Alanine and Aspartate Metabolism in Helicobacter trogontum ATCC 700114
Subsystem of EMBL GEMs Helicobacter trogontum ATCC 700114, a genome-scale metabolic model of Helicobacter trogontum ATCC 700114. It holds 7 reactions and 6 genes.
The model file names no subsystems; reactions are grouped by the subsystem or pathway that their identifiers have in BiGG, VMH, KEGG or MetaCyc, so a group may be only a fragment of its pathway.

- L-Alanine <=> D-Alanine in the cytosol. Alanine racemase (EC 5.1.1.1), encoded by WP_034346469.1.
- 2-Oxoglutarate + L-Alanine <=> L-Glutamate + Pyruvate in the cytosol. L-alanine transaminase (EC 2.6.1.2), encoded by WP_034346828.1.
- 2-Oxoglutarate + L-Aspartate <=> L-Glutamate + Oxaloacetate in the cytosol. Aspartate transaminase (EC 2.6.1.1), encoded by WP_034344832.1.
- L-Asparagine + H2O => L-Aspartate + Ammonium in the periplasm. L-asparaginase (EC 3.5.1.38), encoded by WP_081955948.1.
- L-Asparagine + H2O => L-Aspartate + Ammonium in the cytosol. L-asparaginase (EC 3.5.1.38), encoded by WP_081955948.1.
- L-Aspartate + ATP + L-Glutamine + H2O => AMP + L-Asparagine + L-Glutamate + H+ + Diphosphate in the cytosol. Asparagine synthase (glutamine-hydrolysing) (EC 6.3.5.4), encoded by WP_081955998.1.
- L-Aspartate => Fumarate + Ammonium in the cytosol. L-aspartase (EC 4.3.1.1), encoded by WP_034346700.1.